632.0 (lanl/friendlyNets): Nitrogen metabolism
Organism: Yersinia pestis
5 reactions and 5 genes.
The model file names no subsystems; reactions are grouped by the subsystem or pathway that their identifiers have in BiGG, VMH, KEGG or MetaCyc, so a group may be only a fragment of its pathway.

reaction | equation | compartment | EC | gene rule | PMID
ammonium-hydroxide:NADP+ oxidoreductase | Nitrite + 3 NADH + 5 H+ → 2 H2O + 3 NAD + NH3 | cytosol | 1.6.6.-, 1.7.1.15, 1.7.1.4 | AJJ39594.1 and AJJ41028.1 | -
carbonate hydro-lyase (carbon-dioxide-forming) | H+ + H2CO3 ⇌ H2O + CO2 | cytosol | 4.2.1.1 | AJJ40187.1 or AJJ41534.1 | -
ammonia:NAD+ oxidoreductase | H2O + NAD + NH3 ⇌ Hydroxylamine + NADH + 2 H+ | cytosol | 1.7.1.10, 1.7.99.1 | AJJ41581.1 | -
Nitrite reductase (NAD(P)H) | 3 NADPH + 5 H+ + Nitrite → 2 H2O + 3 NADP + NH3 | cytosol | 1.7.1.4 | AJJ39594.1 or AJJ41028.1 | -
carbamate hydro-lyase | Carbamate + 2 H+ → CO2 + NH3 | cytosol | 3.5.1.110, 4.2.1.104 | - | -